Drug metabolism - cytochrome P450 in Secundilactobacillus paracollinoides DSM 15502 = JCM 11969
Subsystem of Lactobacillus paracollinoides DSM 15502 = JCM 11969 (Tjmoutinho/Lactobacillus), a genome-scale metabolic model of Secundilactobacillus paracollinoides DSM 15502 = JCM 11969. It holds 3 reactions and 12 genes.
The model file names no subsystems; reactions are grouped by the subsystem or pathway that their identifiers have in BiGG, VMH, KEGG or MetaCyc, so a group may be only a fragment of its pathway.

reaction | equation | compartment | EC | gene rule | PMID
rxn11838_c: 4-hydroxy-5-phenyltetrahydro-1,3-oxazin-2-one:NAD+ oxidoreductase | NAD + 4-Hydroxy-5-phenyltetrahydro-1,3-oxazin-2-one <=> NADH + H+ + 5-Phenyl-1,3-oxazinane-2,4-dione | cytosol | 1.1.1.1 | 1423785_._3_._peg_._117 or 1423785_._3_._peg_._1516 or 1423785_._3_._peg_._1530 or 1423785_._3_._peg_._1969 or 1423785_._3_._peg_._1970 or 1423785_._3_._peg_._2340 or 1423785_._3_._peg_._2686 or 1423785_._3_._peg_._3201 or 1423785_._3_._peg_._3631 or 1423785_._3_._peg_._3632 or 1423785_._3_._peg_._3633 or 1423785_._3_._peg_._3634 | -
rxn11809_c: alcophosphamide:NAD+ oxidoreductase | NADH + H+ + Aldophosphamide <=> NAD + Alcophosphamide | cytosol | 1.1.1.1 | 1423785_._3_._peg_._117 or 1423785_._3_._peg_._1516 or 1423785_._3_._peg_._1530 or 1423785_._3_._peg_._1969 or 1423785_._3_._peg_._1970 or 1423785_._3_._peg_._2340 or 1423785_._3_._peg_._2686 or 1423785_._3_._peg_._3201 or 1423785_._3_._peg_._3631 or 1423785_._3_._peg_._3632 or 1423785_._3_._peg_._3633 or 1423785_._3_._peg_._3634 | -
rxn11834_c: 2-phenyl-1,3-propanediol monocarbamate:NAD+ oxidoreductase | NAD + 2-Phenyl-1,3-propanediol monocarbamate <=> NADH + H+ + 3-Carbamoyl-2-phenylpropionaldehyde | cytosol | 1.1.1.1 | 1423785_._3_._peg_._117 or 1423785_._3_._peg_._1516 or 1423785_._3_._peg_._1530 or 1423785_._3_._peg_._1969 or 1423785_._3_._peg_._1970 or 1423785_._3_._peg_._2340 or 1423785_._3_._peg_._2686 or 1423785_._3_._peg_._3201 or 1423785_._3_._peg_._3631 or 1423785_._3_._peg_._3632 or 1423785_._3_._peg_._3633 or 1423785_._3_._peg_._3634 | -